One subsystem of iCHO2101 (LewisLabUCSD/iCHO3K), a genome-scale metabolic model of an organism or community that the file does not name: 4 reactions and 5 genes.

- O2 + H2O + 2,3-diketo-5-methylthio-1-phosphopentane → 2 H+ + phosphate + Formate + 3-(methylthio)propionate + carbon monoxide in the cytosol. 2,3-diketo-5-methylthio-1-phosphopentane degradation reaction 2, encoded by 100765075.
- O2 + 1,2-dihydroxy-5-(methylthio)pent-1-en-3-one ⇌ H+ + Formate + 3-(methylthio)propionate + carbon monoxide in the cytosol. BiGGRxn86, encoded by 100754671.
- O2 + H2O + L-methionine → Ammonium + Hydrogen peroxide + 2-keto-4-methylthiobutyrate in the cytosol. L-Methionine oxidase (EC 1.4.3.2), encoded by (100753207) or (100773063).
- O2 + H2O + L-methionine ⇌ Ammonium + Hydrogen peroxide + 4-methylthio 2-oxobutyrate in the cytosol. GAUGE-R00648, encoded by (100753207) or (100755812) or (100773063).

Genes: 100765075, 100753207, 100773063, 100755812, 100754671

Subsystem: METHIONINE METABOLISM